1-Acyl-sn-glycero-3-phosphoethanolamine (N-C12:0) metabolism (SMP0701227)

Organism: Mitsuokella jalaludinii
Category: Metabolite Pathway / Metabolic
Propagated by homology from SMP0652505

Summary:
The metabolism of 1-Acyl-sn-glycero-3-phosphoethanolamine compounds represents a tightly coordinated sequence of biosynthetic and degradative processes that connect lipid metabolism with central carbon pathways such as glycolysis. The pathway typically begins with the formation of glycerol 3-phosphate, generated through the NADPH-dependent reduction of dihydroxyacetone phosphate (DHAP) by glycerol-3-phosphate dehydrogenase, linking the lipid pathway to glycolytic intermediates. This glycerol 3-phosphate then serves as a foundational scaffold for phospholipid biosynthesis. In the first acylation step, glycerol-3-phosphate acyltransferase transfers an acyl group from a corresponding acyl-CoA (such as lauroyl-, myristoyl-, or palmitoyl-CoA) to the sn-1 position, producing a lysophosphatidic acid (LysoPA) species. A second acyl chain, typically unsaturated, is added at the sn-2 position by 1-acylglycerol-3-phosphate O-acyltransferase, forming a fully acylated phosphatidic acid (PA). This PA is then activated by CDP-diglyceride synthetase using cytidine triphosphate (CTP) to yield CDP-diacylglycerol (CDP-DG), a key intermediate in the biosynthesis of phospholipids. Through the action of phosphatidylserine synthase, L-serine is incorporated to form phosphatidylserine (PS), which is subsequently decarboxylated by phosphatidylserine decarboxylase to produce phosphatidylethanolamine (PE). This PE can then undergo N-acylation of its ethanolamine headgroup, catalyzed by phospholipase A1, which transfers an additional acyl group (often saturated) from an acyl-CoA to form 1-Acyl-sn-glycero-3-phosphoethanolamine (N-acyl-PE). At this point, the N-acyl-PE molecule may function as a membrane-associated signaling or structural lipid. However, it can also be routed back into central metabolism. Glycerophosphoryl diester phosphodiesterase hydrolyzes the compound to yield 1-acyl-sn-glycerol 3-phosphate, ethanolamine, and a proton. The liberated ethanolamine is further catabolized by ethanolamine ammonia-lyase, which converts it into acetaldehyde and ammonia. Acetaldehyde is then oxidized by acetaldehyde dehydrogenase in the presence of NAD⁺ and Coenzyme A to form acetyl-CoA, a core metabolic intermediate that feeds directly into the TCA cycle or glycolysis via the acetyl-CoA.